One subsystem of KBase model GCF_000013745.1, a genome-scale metabolic model of Rhodopseudomonas palustris BisB18: 45 reactions and 41 genes.
The model file names no subsystems; reactions are grouped by the subsystem or pathway that their identifiers have in BiGG, VMH, KEGG or MetaCyc, so a group may be only a fragment of its pathway.

- 4 H+ + UroporphyrinogenI ⇌ 4 CO2 + CoproporphyrinogenI in the cytosol. Uroporphyrinogen I carboxy-lyase (EC 4.1.1.37), encoded by RPC_RS06330.
- S-Adenosyl-L-methionine + Precorrin 2 ⇌ S-Adenosyl-homocysteine + H+ + Precorrin 3A in the cytosol. S-Adenosyl-L-methionine:precorrin-4 C20-methyltransferase (EC 2.1.1.130), encoded by RPC_RS09460.
- H2O + S-Adenosyl-L-methionine + Precorrin 5 ⇌ S-Adenosyl-homocysteine + Acetate + 2 H+ + Precorrin 6A in the cytosol. Precorrin 5 <=> Precorrin 6X (EC 2.1.1.152), encoded by RPC_RS09505.
- S-Adenosyl-L-methionine + Cobalt-precorrin 4 ⇌ S-Adenosyl-homocysteine + H+ + Cobalt-precorrin 5 in the cytosol. cobalt-precorrin-4 methyltransferase (EC 2.1.1.133), encoded by RPC_RS09435.
- S-Adenosyl-L-methionine + Precorrin 4 ⇌ S-Adenosyl-homocysteine + H+ + Precorrin 5 in the cytosol. S-adenosyl-L-methionine:precorrin-4 C11 methyltransferase (EC 2.1.1.133), encoded by RPC_RS09435.
- S-Adenosyl-L-methionine + Precorrin 3B ⇌ S-Adenosyl-homocysteine + 2 H+ + Precorrin 4 in the cytosol. S-Adenosyl-L-methionine:precorrin-3B C17-methyltransferase (EC 2.1.1.131), encoded by RPC_RS09455.
- S-Adenosyl-L-methionine + Cobalt-precorrin 3 ⇌ S-Adenosyl-homocysteine + Cobalt-precorrin 4 in the cytosol. precorrin-3B C17-methyltransferase (EC 2.1.1.131), encoded by RPC_RS09455.
- S-Adenosyl-L-methionine + Mg-protoporphyrin IX ⇌ S-Adenosyl-homocysteine + Mg-Protoporphyrin IX 13-monomethyl ester in the cytosol. S-adenosyl-L-methionine:magnesium-protoporphyrin-IX O-methyltransferase (EC 2.1.1.11), encoded by RPC_RS06615.
- NADPH + O2 + H+ + Mg-Protoporphyrin IX 13-monomethyl ester ⇌ H2O + NADP + 13(1)-Hydroxy-Mg-protoporphyrin IX 13-monomethyl ester in the cytosol. magnesium-protoporphyrin-IX 13-monomethyl ester,NADPH:oxygen oxidoreductase (hydroxylating) (EC 1.14.13.81), encoded by RPC_RS06645.
- NADPH + O2 + H+ + 13(1)-Hydroxy-Mg-protoporphyrin IX 13-monomethyl ester ⇌ 2 H2O + NADP + 13(1)-Oxo-Mg-protoporphyrin IX 13-monomethyl ester in the cytosol. magnesium-protoporphyrin-IX 13-monomethyl ester,NADPH:oxygen oxidoreductase (hydroxylating) (EC 1.14.13.81), encoded by RPC_RS06645.
- NADPH + O2 + 13(1)-Oxo-Mg-protoporphyrin IX 13-monomethyl ester ⇌ 2 H2O + NADP + Divinylprotochlorophyllide in the cytosol. magnesium-protoporphyrin-IX 13-monomethyl ester,NADPH:oxygen oxidoreductase (hydroxylating) (EC 1.14.13.81), encoded by RPC_RS06645.
- 2 H+ + Divinylprotochlorophyllide ⇌ Protochlorophyllide in the cytosol. rxn04158, encoded by RPC_RS19105.
- H2O + ATP + H+ + Protochlorophyllide ⇌ ADP + Phosphate + Chlorophyllide in the cytosol. ATP-dependent ferredoxin:protochlorophyllide-a 7,8-oxidoreductase (EC 1.18.-.-, 1.3.7.7), encoded by RPC_RS06595 or RPC_RS06600 or RPC_RS06610.
- H+ + Chlorophyllide + Phytyl diphosphate ⇌ PPi + Chlorophyll a in the cytosol. chlorophyllide-a:phytyl-diphosphate phytyltransferase (EC 2.5.1.62), encoded by RPC_RS06540.
- 2 5-Aminolevulinate → 2 H2O + H+ + Porphobilinogen in the cytosol. 5-aminolevulinate hydro-lyase (adding 5-aminolevulinate and cyclizing; porphobilinogen-forming) (EC 4.2.1.24), encoded by RPC_RS13270 and RPC_RS00875.
- H2O + 4 Porphobilinogen → 4 NH3 + Hydroxymethylbilane in the cytosol. porphobilinogen:(4-[2-carboxyethyl]-3-[carboxymethyl]pyrrol-2-yl)methyltransferase (hydrolysing) (EC 2.5.1.61, 4.3.1.8), encoded by RPC_RS06285.
- Hydroxymethylbilane ⇌ H2O + UroporphyrinogenIII in the cytosol. Hydroxymethylbilane hydro-lyase(cyclizing) (EC 4.2.1.75), encoded by RPC_RS20815 and RPC_RS00240.
- 4 H+ + UroporphyrinogenIII ⇌ 4 CO2 + CoproporphyrinogenIII in the cytosol. Uroporphyrinogen-III carboxy-lyase (EC 4.1.1.37), encoded by RPC_RS06330.
- 2 S-Adenosyl-L-methionine + CoproporphyrinogenIII ⇌ 2 CO2 + 2 L-Methionine + ProtoporphyrinogenIX + 2 5'-Deoxyadenosine in the cytosol. coproporphyrinogen-III:S-adenosyl-L-methionine oxidoreductase(decarboxylating) (EC 1.3.98.3, 1.3.99.22), encoded by RPC_RS19110.
- O2 + 2 H+ + CoproporphyrinogenIII ⇌ 2 H2O + 2 CO2 + ProtoporphyrinogenIX in the cytosol. Coproporphyrinogen:oxygen oxidoreductase(decarboxylating) (EC 1.3.3.3), encoded by RPC_RS06355.
- 3 O2 + 2 ProtoporphyrinogenIX → 6 H2O + 2 Protoporphyrin in the cytosol. Protoporphyrinogen-IX:oxygen oxidoreductase (EC 1.3.3.4), no gene assigned.
- H2O + ATP + Mg + Protoporphyrin ⇌ ADP + Phosphate + 3 H+ + Mg-protoporphyrin IX in the cytosol. Magnesium-protoporphyrin IX chelatase (EC 6.6.1.1), encoded by RPC_RS06290 or RPC_RS06605 or RPC_RS06295.
- Protoporphyrin + Fe2+ ⇌ Heme + 2 H+ in the cytosol. protoheme ferro-lyase (protoporphyrin-forming) (EC 4.99.1.1), encoded by RPC_RS24290.
- H2O + Heme + Farnesyldiphosphate ⇌ PPi + H+ + hemeO in the cytosol. protoheme IX farnesyltransferase (EC 2.5.1.-), encoded by RPC_RS24015.
- H+ + L-Threonine phosphate → CO2 + (R)-1-Aminopropan-2-yl phosphate in the cytosol. L-threonine-O-3-phosphate carboxy-lyase (EC 4.1.1.81), encoded by RPC_RS18755.
- ATP + (R)-1-Aminopropan-2-yl phosphate + Adenosylcobyric acid ⇌ ADP + Phosphate + H+ + Adenosyl cobinamide phosphate in the cytosol. adenosylcobyric acid:(R)-1-aminopropan-2-yl phosphate ligase (EC 6.3.1.10), encoded by RPC_RS18760.
- ATP + Adenosyl cobinamide ⇌ ADP + H+ + Adenosyl cobinamide phosphate in the cytosol. Adenosyl cobinamide kinase (EC 2.7.1.156), encoded by RPC_RS18775.
- GTP + Adenosyl cobinamide phosphate ⇌ PPi + H+ + Adenosylcobinamide-GDP in the cytosol. Adenosyl cobinamide phosphate guanyltransferase (EC 2.7.7.62), encoded by RPC_RS18775.
- alpha-Ribazole + Adenosylcobinamide-GDP ⇌ H+ + GMP + Calomide in the cytosol. Adenosylcobalamin 5'-phosphate synthase (EC 2.7.8.26), encoded by RPC_RS09495.
- GTP + Adenosyl cobinamide ⇌ GDP + H+ + Adenosyl cobinamide phosphate in the cytosol. rxn04413 (EC 2.7.1.156), encoded by RPC_RS18775.
- 2 H+ + Cobalt-precorrin 8 ⇌ Cobyrinate in the cytosol. precorrin-8X methylmutase (EC 5.4.1.2, 5.4.99.60), encoded by RPC_RS09465.
- 2 H2O + 2 ATP + 2 L-Glutamine + Cobyrinate ⇌ 2 ADP + 2 Phosphate + 2 L-Glutamate + 2 H+ + Cob(II)yrinate diamide in the cytosol. cobyrinate:L-glutamine amido-ligase (ADP-forming) (EC 6.3.5.11), encoded by RPC_RS19240.
- ATP + L-Glutamate + tRNA-Glu → PPi + AMP + H+ + L-Glutamyl-tRNA-Glu in the cytosol. L-Glutamate:tRNA(Glu) ligase (AMP-forming) (EC 6.1.1.17, 6.1.1.24), encoded by RPC_RS12260.
- 4 H2O + 4 ATP + 4 L-Glutamine + Adenosyl cobyrinate diamide ⇌ 4 ADP + 4 Phosphate + 4 L-Glutamate + 4 H+ + Adenosylcobyric acid in the cytosol. adenosylcobyric acid synthase (glutamine-hydrolysing) (EC 6.3.5.10), encoded by RPC_RS18765 and RPC_RS21285.
- ATP + 1-Aminopropan-2-ol + Adenosylcobyric acid ⇌ ADP + Phosphate + H+ + Adenosyl cobinamide in the cytosol. adenosylcobyric acid:(R)-1-aminopropan-2-ol ligase (ADP-forming) (EC 6.3.1.10), encoded by RPC_RS18760.
- ATP + H+ + Cobinamide ⇌ Triphosphate + Adenosyl cobinamide in the cytosol. ATP:cobinamide Cobeta-adenosyltransferase (EC 2.5.1.17), encoded by RPC_RS18770.
- ATP + H+ + Cob(I)yrinate diamide ⇌ Triphosphate + Adenosyl cobyrinate diamide in the cytosol. ATP:cob(I)yrinic acid-a,c-diamide Cobeta-adenosyltransferase (EC 2.5.1.17), encoded by RPC_RS18770.
- H2O + ATP + Co2+ + Hydrogenobyrinate diamide ⇌ ADP + Phosphate + 2 H+ + Cob(II)yrinate diamide in the cytosol. hydrogenobyrinic-acid-a,c-diamide:cobalt cobalt-ligase (ADP-forming) (EC 6.6.1.2), encoded by RPC_RS02720 or RPC_RS02730.
- FMNH2 + 2 Cob(II)yrinate diamide ⇌ FMN + 3 H+ + 2 Cob(I)yrinate diamide in the cytosol. cob(II)yrinic acid-a,c-diamide:FMN oxidoreductase (EC 1.16.8.1), encoded by RPC_RS18785.
- Nicotinate ribonucleotide + Dimethylbenzimidazole ⇌ H+ + Niacin + alpha-Ribazole 5'-phosphate in the cytosol. Nicotinate-nucleotide:dimethylbenzimidazole phospho-D-ribosyltransferase (EC 2.4.2.21), encoded by RPC_RS18780.
- H2O + alpha-Ribazole 5'-phosphate → Phosphate + alpha-Ribazole in the cytosol. alpha-ribazole 5-phosphate phosphatase (EC 3.1.3.73), encoded by RPC_RS09500.
- 2 H+ + Siroheme ⇌ Sirohydrochlorin + Fe2+ in the cytosol. S-Adenosyl-L-methionine:uroporphyrin-III C-methyltransferase (EC 4.99.1.4), encoded by RPC_RS20075.
- O2 + 4 H+ + 4 Fe2+ ⇌ 2 H2O + 4 fe3 in the cytosol. Fe(II):oxygen oxidoreductase (EC 1.16.3.1), encoded by RPC_RS04810.
- 3 H+ + Precorrin 8 ⇌ Hydrogenobyrinate in the cytosol. Precorrin 8X 11,12-methylmutase (EC 5.4.1.2, 5.4.99.61), encoded by RPC_RS09465.
- NAD + Precorrin 2 → NADH + 2 H+ + Sirohydrochlorin in the cytosol. S-Adenosyl-L-methionine:uroporphyrin-III C-methyltransferase (EC 1.3.1.76), no gene assigned.

Genes: RPC_RS06290, RPC_RS06605, RPC_RS06295, RPC_RS09505, RPC_RS06330, RPC_RS06595, RPC_RS06600, RPC_RS06610, RPC_RS09435, RPC_RS18760, RPC_RS09460, RPC_RS06285, RPC_RS20815, RPC_RS00240, RPC_RS18770, RPC_RS06540, RPC_RS12260, RPC_RS13270, RPC_RS00875, RPC_RS18755, RPC_RS18775, RPC_RS18765, RPC_RS21285, RPC_RS09465, RPC_RS06645, RPC_RS19110, RPC_RS24015, RPC_RS02720, RPC_RS02730, RPC_RS18785, RPC_RS09500, RPC_RS06355, RPC_RS09495, RPC_RS09455, RPC_RS19240, RPC_RS04810, RPC_RS18780, RPC_RS20075, RPC_RS19105, RPC_RS24290, RPC_RS06615

Subsystem: Porphyrin and chlorophyll metabolism